iJN678 (SBRG/bigg_models_data): Purine metabolism
Organism: Synechocystis sp. PCC 6803
38 reactions and 38 genes.

- ATP + dAMP <=> ADP + dADP in the cytosplasm. deoxyadenylate kinase (EC 2.7.4.3), encoded by sll1815.
- ATP + dADP <=> ADP + dATP in the cytosplasm. nucleoside-diphosphate kinase (ATP_dADP) (EC 2.7.4.6), encoded by sll1852.
- ATP + AMP <=> 2 ADP in the cytosplasm. adenylate kinase (EC 2.7.4.3), encoded by sll1059.
- ATP => Diphosphate + 3',5'-Cyclic AMP, Adenosine 3[-,5[-cyclic monophosphate, Cyclic adenylic acid in the cytosplasm. adenylate cyclase (EC 4.6.1.1), encoded by sll1161.
- H2O + ADPribose => 2 H+ + AMP + alpha-D-Ribose 5-phosphate in the cytosplasm. ADPribose diphosphatase (EC 3.6.1.13), encoded by (sll1054) or (slr1134).
- GTP + L-Aspartate + IMP => 2 H+ + Phosphate + N6-(1,2-Dicarboxyethyl)-AMP + GDP in the cytosplasm. adenylosuccinate synthase (EC 6.3.4.4), encoded by sll1823.
- N6-(1,2-Dicarboxyethyl)-AMP <=> AMP + Fumarate in the cytosplasm. adenylsuccinate lyase (EC 4.3.2.2), encoded by sll0421.
- (S)-2-[5-Amino-1-(5-phospho-D-ribosyl)imidazole-4-carboxamido]succinate <=> 5-Amino-1-(5-Phospho-D-ribosyl)imidazole-4-carboxamide + Fumarate in the cytosplasm. adenylosuccinate lyase (EC 4.3.2.2), encoded by sll0421.
- Diphosphate + 5-Amino-1-(5-Phospho-D-ribosyl)imidazole-4-carboxamide <=> 5-Phospho-alpha-D-ribose 1-diphosphate + C04051 in the cytosplasm. adenine phosphoribosyltransferase (EC 2.4.2.7), encoded by sll1430.
- Adenine + 5-Phospho-alpha-D-ribose 1-diphosphate => Diphosphate + AMP in the cytosplasm. adenine phosphoribosyltransferase (EC 2.4.2.7), encoded by sll1430.
- H2O + L-Glutamine + 5-Phospho-alpha-D-ribose 1-diphosphate => Diphosphate + L-Glutamate + 5-Phospho-beta-D-ribosylamine in the cytosplasm. glutamine phosphoribosyldiphosphate amidotransferase (EC 2.4.2.14), encoded by sll0757.
- ATP + Glycine + 5-Phospho-beta-D-ribosylamine => ADP + H+ + Phosphate + N1-(5-Phospho-D-ribosyl)glycinamide in the cytosplasm. phosphoribosylglycinamide synthetase (EC 6.3.4.13), encoded by slr1159.
- 10-Formyltetrahydrofolate + N1-(5-Phospho-D-ribosyl)glycinamide <=> H+ + 5,6,7,8-Tetrahydrofolate + N2-Formyl-N1-(5-phospho-D-ribosyl)glycinamide in the cytosplasm. phosphoribosylglycinamide formyltransferase (EC 2.1.2.2), encoded by (slr0477) or (slr0861).
- ATP + H2O + L-Glutamine + N2-Formyl-N1-(5-phospho-D-ribosyl)glycinamide => ADP + H+ + Phosphate + L-Glutamate + 2-(Formamido)-N1-(5-phospho-D-ribosyl)acetamidine in the cytosplasm. phosphoribosylformylglycinamidine synthase (EC 6.3.5.3), encoded by (sll1056) or (slr0520).
- ATP + 2-(Formamido)-N1-(5-phospho-D-ribosyl)acetamidine => ADP + 2 H+ + Phosphate + 5-amino-1-(5-phospho-D-ribosyl)imidazole in the cytosplasm. phosphoribosylaminoimidazole synthase (EC 6.3.3.1), encoded by slr0838.
- CO2 + 5-amino-1-(5-phospho-D-ribosyl)imidazole <=> H+ + 5-amino-1-(5-phospho-D-ribosyl)imidazole-4-carboxylate in the cytosplasm. phosphoribosylaminoimidazole carboxylase (EC 4.1.1.21), encoded by sll0901 and sll0578.
- ATP + L-Aspartate + 5-amino-1-(5-phospho-D-ribosyl)imidazole-4-carboxylate <=> ADP + H+ + Phosphate + (S)-2-[5-Amino-1-(5-phospho-D-ribosyl)imidazole-4-carboxamido]succinate in the cytosplasm. phosphoribosylaminoimidazolesuccinocarboxamide synthase (EC 6.3.2.6), encoded by slr1226.
- 5-Amino-1-(5-Phospho-D-ribosyl)imidazole-4-carboxamide + 10-Formyltetrahydrofolate <=> 5-Formamido-1-(5-phospho-D-ribosyl)imidazole-4-carboxamide + 5,6,7,8-Tetrahydrofolate in the cytosplasm. phosphoribosylaminoimidazolecarboxamide formyltransferase (EC 2.1.2.3), encoded by slr0597.
- H2O + IMP <=> 5-Formamido-1-(5-phospho-D-ribosyl)imidazole-4-carboxamide in the cytosplasm. IMP cyclohydrolase (EC 3.5.4.10), encoded by slr0597.
- H2O + AMP => alpha-D-Ribose 5-phosphate + Adenine in the cytosplasm. AMP nucleosidase (EC 3.2.2.4), no gene assigned.
- GTP => Diphosphate + 3',5'-Cyclic GMP in the cytosplasm. guanylate cyclase (EC 4.6.1.2), encoded by (slr1991) or (sll0646).
- NAD+ + H2O + IMP => H+ + NADH + Xanthosine 5'-phosphate in the cytosplasm. IMP dehydrogenase (EC 1.1.1.205), encoded by slr1722.
- ATP + H2O + L-Glutamine + Xanthosine 5'-phosphate => 2 H+ + Diphosphate + L-Glutamate + AMP + GMP in the cytosplasm. GMP synthase (EC 6.3.5.2), encoded by slr0213.
- ATP + GMP <=> ADP + GDP in the cytosplasm. guanylate kinase (GMP_ATP) (EC 2.7.4.8), encoded by slr1123.
- ATP + GDP <=> ADP + GTP in the cytosplasm. nucleoside-diphosphate kinase (ATP_GDP) (EC 2.7.4.6), encoded by sll1852.
- ATP + dIDP <=> ADP + dITP in the cytosplasm. nucleoside-diphosphate kinase (ATP_dIDP) (EC 2.7.4.6), encoded by sll1852.
- ATP + IDP <=> ADP + ITP in the cytosplasm. nucleoside-diphosphate kinase (ATP_IDP) (EC 2.7.4.6), encoded by sll1852.
- ADP + Reduced thioredoxin => H2O + dADP + Oxidized thioredoxin in the cytosplasm. ribonucleoside-diphosphate reductase (ADP) (EC 1.17.4.1), encoded by slr1164 and slr0591.
- GDP + Reduced thioredoxin => H2O + dGDP + Oxidized thioredoxin in the cytosplasm. ribonucleoside-diphosphate reductase (GDP) (EC 1.17.4.1), encoded by slr1164 and slr0591.
- ATP + dGDP <=> ADP + dGTP in the cytosplasm. nucleoside-diphosphate kinase (ATP_dGDP) (EC 2.7.4.6), encoded by sll1852.
- H2O + dGTP => Inorganic triphosphate + Deoxyguanosine in the cytosplasm. Nucleoside triphosphate tripolyhydrolase (EC 3.1.5.1), encoded by sll0398.
- 2 H+ + H2O + Urea => CO2 + 2 Ammonium in the cytosplasm. urease (EC 3.5.1.5), encoded by slr1256 and sll0420 and sll1750 and sll1639 and slr1219 and slr1899 and sll0643.
- H2O + CTP => H+ + Diphosphate + CMP in the cytosplasm. Nucleoside triphosphate pyrophosphorylase (ctp) (EC 3.6.1.19), encoded by sll1005.
- H2O + CMP => Phosphate + Cytidine in the cytosplasm. 5'-nucleotidase (CMP) (EC 3.1.3.5), encoded by (sll1108) or (sll1459).
- H2O + Cytidine => Cytosine + D-Ribose in the cytosplasm. Cytidine hydrolase (EC 3.2.2.8), no gene assigned.
- H2O + GTP => H+ + Diphosphate + GMP in the cytosplasm. Nucleoside triphosphate pyrophosphorylase (gtp) (EC 3.6.1.19), encoded by sll1005.
- H2O + UTP => H+ + Diphosphate + UMP in the cytosplasm. Nucleoside triphosphate pyrophosphorylase (utp) (EC 3.6.1.19), encoded by sll1005.
- H2O + AMP => Phosphate + Adenosine in the cytosplasm. 5'-nucleotidase (AMP) (EC 3.1.3.5), encoded by (sll1108) or (sll1459).